One subsystem of MAG1 (Sahak212/metabolic_models), a genome-scale metabolic model of an organism or community that the file does not name: 18 reactions and 21 genes.

- H2O + ATP → H+ + ADP + Phosphate in the cytosol. ATP phosphohydrolase (protein-secreting) (EC 7.6.2.2, 3.6.3.44), encoded by (gnl_Prokka_MAG1_2_651188_649491 and (gnl_Prokka_MAG1_2_649444_648623 or gnl_Prokka_MAG1_2_648529_648083)) or gnl_Prokka_MAG1_2_2340914_2339175 or gnl_Prokka_MAG1_2_1396673_1398268 or gnl_Prokka_MAG1_2_252929_254644 or gnl_Prokka_MAG1_2_593463_594233 or gnl_Prokka_MAG1_2_75781_76536 or gnl_Prokka_MAG1_2_1633705_1632641 or gnl_Prokka_MAG1_2_1855106_1856044 or gnl_Prokka_MAG1_2_1643578_1642508 or gnl_Prokka_MAG1_2_671776_672822 or gnl_Prokka_MAG1_2_1854165_1855076 or gnl_Prokka_MAG1_2_2092457_2091567 or gnl_Prokka_MAG1_2_2383284_2384222 or gnl_Prokka_MAG1_2_2384218_2384988 or gnl_Prokka_MAG1_2_1266027_1266935 or gnl_Prokka_MAG1_2_343070_344260 or gnl_Prokka_MAG1_2_1593229_1592537. KEGG R00086; MetaNetX MNXR96131.
- H2O + AMP → Phosphate + Adenosine in the cytosol. Adenosine 5'-monophosphate phosphohydrolase (EC 3.1.3.5), encoded by gnl_Prokka_MAG1_2_2034367_2033597. KEGG R00183; MetaNetX MNXR102037.
- H2O + CMP → Phosphate + Cytidine in the cytosol. Cytidine-5'-monophosphate phosphohydrolase (EC 3.1.3.5), encoded by gnl_Prokka_MAG1_2_2034367_2033597. KEGG R00511; MetaNetX MNXR102034.
- NH3 + ATP + UTP → 2 H+ + ADP + Phosphate + CTP in the cytosol. UTP:ammonia ligase(ADP-forming) (EC 6.3.4.2), encoded by gnl_Prokka_MAG1_2_1328116_1326548. KEGG R00571; MetaNetX MNXR96944.
- H2O + ATP + L-Glutamine + UTP → 2 H+ + ADP + Phosphate + L-Glutamate + CTP in the cytosol. UTP:L-glutamine amido-ligase (ADP-forming) (EC 6.3.4.2), encoded by gnl_Prokka_MAG1_2_1328116_1326548. KEGG R00573; MetaNetX MNXR96945.
- H2O + UMP → Phosphate + Uridine in the cytosol. Uridine 5'-monophosphate phosphohydrolase (EC 3.1.3.5), encoded by gnl_Prokka_MAG1_2_2034367_2033597. KEGG R00963; MetaNetX MNXR102032.
- H2O + IMP → Phosphate + Inosine in the cytosol. Inosine 5'-monophosphate phosphohydrolase (EC 3.1.3.5), encoded by gnl_Prokka_MAG1_2_2034367_2033597. KEGG R01126; MetaNetX MNXR102030.
- H2O + GMP → Phosphate + Guanosine in the cytosol. Guanosine 5'-monophosphate phosphohydrolase (EC 3.1.3.5), encoded by gnl_Prokka_MAG1_2_2034367_2033597. KEGG R01227; MetaNetX MNXR100381.
- H2O + dTMP → Phosphate + Thymidine in the cytosol. Thymidylate 5'-phosphohydrolase (EC 3.1.3.5), encoded by gnl_Prokka_MAG1_2_2034367_2033597. KEGG R01569; MetaNetX MNXR102035.
- H2O + dCMP → Phosphate + Deoxycytidine in the cytosol. 2'-Deoxycytidine 5'-monophosphate phosphohydrolase (EC 3.1.3.5), encoded by gnl_Prokka_MAG1_2_2034367_2033597. KEGG R01664; MetaNetX MNXR102033.
- H2O + dGMP → Phosphate + Deoxyguanosine in the cytosol. 2'-Deoxyguanosine 5'-monophosphate phosphohydrolase (EC 3.1.3.5), encoded by gnl_Prokka_MAG1_2_2034367_2033597. KEGG R01968; MetaNetX MNXR102038.
- H2O + dAMP → Phosphate + Deoxyadenosine in the cytosol. 2'-Deoxyadenosine 5'-monophosphate phosphohydrolase (EC 3.1.3.5), encoded by gnl_Prokka_MAG1_2_2034367_2033597. KEGG R02088; MetaNetX MNXR102036.
- H2O + dUMP → Phosphate + Deoxyuridine in the cytosol. 2'-Deoxyuridine 5'-monophosphate phosphohydrolase (EC 3.1.3.5), encoded by gnl_Prokka_MAG1_2_2034367_2033597. KEGG R02102; MetaNetX MNXR102028.
- H2O + Nicotinamide ribonucleotide → Phosphate + N-Ribosylnicotinamide in the cytosol. Nicotinamide ribonucleotide phosphohydrolase (EC 3.1.3.5), encoded by gnl_Prokka_MAG1_2_2034367_2033597. KEGG R02323; MetaNetX MNXR101970.
- H2O + XMP → Phosphate + Xanthosine in the cytosol. Xanthosine 5'-phosphate phosphohydrolase (EC 3.1.3.5), encoded by gnl_Prokka_MAG1_2_2034367_2033597. KEGG R02719; MetaNetX MNXR102029.
- H2O + Nicotinate ribonucleotide → Phosphate + Nicotinate D-ribonucleoside in the cytosol. Nicotinate D-ribonucleotide phosphohydrolase (EC 3.1.3.5), encoded by gnl_Prokka_MAG1_2_2034367_2033597. KEGG R03346; MetaNetX MNXR102027.
- H2O + 5'-Ribonucleotide → H+ + Phosphate + Ribonucleoside in the cytosol. 5'-ribonucleotide phosphohydrolase (EC 3.1.3.5), encoded by gnl_Prokka_MAG1_2_2034367_2033597. KEGG R07297; MetaNetX MNXR110972.
- H2O + dIMP → Phosphate + Deoxyinosine in the cytosol. 5'-nucleotidase (dIMP) (EC 3.1.3.5), encoded by gnl_Prokka_MAG1_2_2034367_2033597.

Genes: gnl_Prokka_MAG1_2_651188_649491, gnl_Prokka_MAG1_2_649444_648623, gnl_Prokka_MAG1_2_648529_648083, gnl_Prokka_MAG1_2_2340914_2339175, gnl_Prokka_MAG1_2_1396673_1398268, gnl_Prokka_MAG1_2_252929_254644, gnl_Prokka_MAG1_2_593463_594233, gnl_Prokka_MAG1_2_75781_76536, gnl_Prokka_MAG1_2_1633705_1632641, gnl_Prokka_MAG1_2_1855106_1856044, gnl_Prokka_MAG1_2_1643578_1642508, gnl_Prokka_MAG1_2_671776_672822, gnl_Prokka_MAG1_2_1854165_1855076, gnl_Prokka_MAG1_2_2092457_2091567, gnl_Prokka_MAG1_2_2383284_2384222, gnl_Prokka_MAG1_2_2384218_2384988, gnl_Prokka_MAG1_2_1266027_1266935, gnl_Prokka_MAG1_2_343070_344260, gnl_Prokka_MAG1_2_1593229_1592537, gnl_Prokka_MAG1_2_2034367_2033597, gnl_Prokka_MAG1_2_1328116_1326548

Subsystem: UTP and CTP dephosphorylation I